A KEGG organism pathway
Organism: Trueperella pyogenes TP8 (Prokaryotes > Bacteria > Actinomycetota > Trueperella)
Derived from the reference map by orthology, which does not show that the pathway is active here.

Reactions
- Carbamoyl phosphate => Carbamate. ATP + Carbamate <=> ADP + Carbamoyl phosphate (R01395, EC 2.7.2.2). Catalysed by carbamate kinase: X956_02180.
- Ammonia => L-Glutamine. ATP + L-Glutamate + Ammonia <=> ADP + Orthophosphate + L-Glutamine (R00253, EC 6.3.1.2). Catalysed by glutamine synthetase: X956_06325, X956_06340.
- L-Glutamate <=> Ammonia. L-Glutamate + NADP+ + H2O <=> 2-Oxoglutarate + Ammonia + NADPH + H+ (R00248, EC 1.4.1.4). Catalysed by glutamate dehydrogenase (NADP+): X956_09370.

Name of this pathway: Nitrogen metabolism - Trueperella pyogenes TP8
KEGG pathway tpyo00910
Class: Metabolism > Energy metabolism

The biological process of the nitrogen cycle is a complex interplay among different microorganisms catalyzing different reactions, where nitrogen is found in various oxidation states ranging from +5 in nitrate to -3 in ammonia. The core nitrogen cycle involves four reduction pathways and two oxidation pathways. Nitrogen fixation is the process of reducing atmospheric molecular nitrogen to ammonia, a biologically useful reduced form incorporated into amino acids and other vital compounds. The ability of fixing atmospheric nitrogen by the nitrogenase enzyme complex is present in restricted prokaryotes (diazotrophs). The other reduction pathways are assimilatory nitrate reduction and dissimilatory nitrate reduction both for conversion to ammonia, and denitrification. Denitrification is a respiration in which nitrate or nitrite is reduced as a terminal electron acceptor under low oxygen or anoxic conditions, producing gaseous nitrogen compounds (N2, NO and N2O) to the atmosphere. The two oxidation pathways are nitrification and anaerobic ammonium oxidation (anammox). Nitrification is the oxidation of ammonia (NH3) with oxygen into nitrite followed by the oxidation of nitrite into nitrate. The first step is performed by ammonia-oxidizing microorganisms (e.g., Nitrosomonas and Nitrosococcus) and the second step by nitrite-oxidizing microorganisms (e.g., Nitrobacter). Anammox is a biochemical process of oxidizing ammonium (NH4+) into dinitrogen gas (N2) using nitrite as an electron acceptor. It occurs in the anammoxosome, a membrane bound compartment inside the cytoplasm, of anammox bacteria (e.g., Planctomycetes).
